Galactose metabolism in Loigolactobacillus coryniformis subsp. coryniformis KCTC 3167 = DSM 20001
Subsystem of Lactobacillus coryniformis subsp. coryniformis KCTC 3167 (Tjmoutinho/Lactobacillus), a genome-scale metabolic model of Loigolactobacillus coryniformis subsp. coryniformis KCTC 3167 = DSM 20001. It holds 14 reactions and 14 genes.
The model file names no subsystems; reactions are grouped by the subsystem or pathway that their identifiers have in BiGG, VMH, KEGG or MetaCyc, so a group may be only a fragment of its pathway.

- UTP + D-Tagatose 6-phosphate ⇌ UDP + H+ + D-Tagatose 1,6-biphosphate in the cytosol. UTP:D-Tagatose 6-phosphate 1-phosphotransferase (EC 2.7.1.11), encoded by 913848_._3_._peg_._293 or 913848_._3_._peg_._676.
- CTP + D-Tagatose 6-phosphate ⇌ H+ + CDP + D-Tagatose 1,6-biphosphate in the cytosol. CTP:D-Tagatose 6-phosphate 1-phosphotransferase (EC 2.7.1.11), encoded by 913848_._3_._peg_._293 or 913848_._3_._peg_._676.
- ATP + D-Tagatose 6-phosphate ⇌ ADP + H+ + D-Tagatose 1,6-biphosphate in the cytosol. ATP:D-tagatose-6-phosphate 1-phosphotransferase (EC 2.7.1.11, 2.7.1.144, 2.7.1.56), encoded by 913848_._3_._peg_._917 or 913848_._3_._peg_._786 or (913848_._3_._peg_._293 or 913848_._3_._peg_._676) or 913848_._3_._peg_._227.
- ITP + D-Tagatose 6-phosphate ⇌ H+ + IDP + D-Tagatose 1,6-biphosphate in the cytosol. ITP:D-Tagatose 6-phosphate 1-phosphotransferase (EC 2.7.1.11), encoded by 913848_._3_._peg_._293 or 913848_._3_._peg_._676.
- UDP-glucose ⇌ UDP-galactose in the cytosol. UDPglucose 4-epimerase (EC 5.1.3.2), encoded by 913848_._3_._peg_._1181 or 913848_._3_._peg_._2128 or 913848_._3_._peg_._226.
- UDP-galactose ⇌ UDP-D-galacto-1,4-furanose in the cytosol. UDP-D-galactopyranose furanomutase (EC 5.4.99.9), encoded by 913848_._3_._peg_._256.
- UTP + D-Galactose 1-phosphate ⇌ PPi + UDP-galactose in the cytosol. UTP:alpha-D-galactose-1-phosphate uridylyltransferase (EC 2.7.7.10), encoded by 913848_._3_._peg_._225.
- H2O + Stachyose → Galactose + Melitose in the cytosol. a-galactosidase (stachyose) (EC 3.2.1.22), encoded by 913848_._3_._peg_._954.
- H2O + Melibiose ⇌ D-Glucose + Galactose in the cytosol. melibiose galactohydrolase (EC 3.2.1.22), encoded by 913848_._3_._peg_._954.
- ATP + Galactose ⇌ ADP + H+ + D-Galactose 1-phosphate in the cytosol. ATP:D-galactose 1-phosphotransferase (EC 2.7.1.6), encoded by 913848_._3_._peg_._227.
- H2O + Melitose → Sucrose + Galactose in the cytosol. Raffinose galactohydrolase (EC 3.2.1.22), encoded by 913848_._3_._peg_._954.
- H2O + Sucrose → D-Glucose + D-Fructose in the cytosol. sucrose glucohydrolase (EC 3.2.1.10, 3.2.1.20, 3.2.1.48), encoded by 913848_._3_._peg_._216 or 913848_._3_._peg_._955.
- 2-Dehydro-3-deoxy-D-galactonate 6-phosphate ⇌ Pyruvate + Glyceraldehyde3-phosphate in the cytosol. 2-dehydro-3-deoxy-D-galactonate-6-phosphate D-glyceraldehyde-3-phosphate-lyase (pyruvate-forming) (EC 4.1.2.21, 4.1.2.55), encoded by 913848_._3_._peg_._1388.
- H2O + Manninotriose → Galactose + Melibiose in the cytosol. rxn03838 (EC 3.2.1.22), encoded by 913848_._3_._peg_._954.